cleanWorkspace (franciscozorrilla/Chalmers-iGEM2018): Beta oxidation of phytanic acid (peroxisomal)
Organism: an organism or community that the file does not name
20 reactions and 20 genes.

1. HMR_3480, EC 6.2.1.24
   AMP + phytanoyl-CoA + PPi <-> ATP + CoA + phytanic acid  (system)
   Genes: SLC27A2

2. HMR_3484, EC 1.14.11.18
   AKG + oxygen + phytanoyl-CoA -> 2-hydroxyphytanoyl-CoA + carbon dioxide + succinate  (system)
   Genes: PHYH

3. HMR_3486, EC 4.1.-.-
   2-hydroxyphytanoyl-CoA -> 2(S)-pristanal + formyl-CoA  (system)
   Genes: HACL1 or KRTAP11-1

4. HMR_3488, EC 1.14.11.18
   2(S)-pristanal + water + NAD+ -> (2R,6S,10S)-pristanate + H+ + NADH  (system)
   Genes: PHYH

5. HMR_3489, EC 6.2.1.3
   (2R,6S,10S)-pristanate + ATP + CoA <-> (2S)-pristanoyl-CoA + AMP + PPi  (system)
   Genes: ACSL4 or ACSBG1 or ACOT2 or ACSL3 or ACSBG2 or SLC27A2 or ACSL1 or ACSL6 or ACOT4 or ACSL5

6. Alpha-Methylacyl Coenzyme A Racemase, EC 5.1.99.4
   (2R)-pristanoyl-CoA <-> (2S)-pristanoyl-CoA  (system)
   Genes: AMACR

7. HMR_3498, EC 1.3.3.6
   (2S)-pristanoyl-CoA + oxygen -> H2O2 + trans-2,3-dehydropristanoyl-CoA  (system)
   Genes: ACOX3 or ACOX1

8. HMR_3501, EC 4.2.1.17
   water + trans-2,3-dehydropristanoyl-CoA -> 3-hydroxypristanoyl-CoA  (system)
   Genes: EHHADH

9. HMR_3503, EC 1.1.1.35, 1.1.1.211
   3-hydroxypristanoyl-CoA + NAD+ -> 3-ketopristanoyl-CoA + H+ + NADH  (system)
   Genes: EHHADH or HSD17B4

10. 4, 8, 12-Trimethyltridecanoyl Coenzyme A:Propanoyl Coenzyme A C2-4, 8, 12-Trimethyltridecanoyltransferase, EC 2.3.1.154
   3-ketopristanoyl-CoA + CoA -> 4,8,12-trimethyltridecanoyl-CoA + propanoyl-CoA  (system)
   Genes: ACAA1 or MYO5B

11. HMR_3506, EC 1.3.3.6
   4,8,12-trimethyltridecanoyl-CoA + oxygen -> (4R,8R,12R)-trimethyl-(2E)-tridecenoyl-CoA + H2O2  (system)
   Genes: ACOX3 or ACOX1

12. HMR_3508, EC 4.2.1.17
   (4R,8R,12R)-trimethyl-(2E)-tridecenoyl-CoA + water -> 3(R)-hydroxy-(4R,8R,12R)-trimethyl-tridecanoyl-CoA  (system)
   Genes: EHHADH

13. HMR_3509, EC 1.1.1.35, 1.1.1.211
   3(R)-hydroxy-(4R,8R,12R)-trimethyl-tridecanoyl-CoA + NAD+ -> 3-oxo-(4R,8R,12R)-trimethyl-tridecanoyl-CoA + H+ + NADH  (system)
   Genes: EHHADH or HSD17B4

14. HMR_3510, EC 2.3.1.16
   3-oxo-(4R,8R,12R)-trimethyl-tridecanoyl-CoA + CoA -> (2R,6R,10R)-trimethyl-hendecanoyl-CoA + acetyl-CoA  (system)
   Genes: ACAA1 or MYO5B

15. HMR_3511, EC 5.1.99.4
   (2R,6R,10R)-trimethyl-hendecanoyl-CoA -> (2S,6R,10R)-trimethyl-hendecanoyl-CoA  (system)
   Genes: AMACR

16. HMR_3512, EC 1.3.3.6
   (2S,6R,10R)-trimethyl-hendecanoyl-CoA + oxygen -> (2S,6R,10R)-trimethyl-(2E)-hendecenoyl-CoA + H2O2  (system)
   Genes: ACOX3 or ACOX1

17. HMR_3513, EC 4.2.1.17
   (2S,6R,10R)-trimethyl-(2E)-hendecenoyl-CoA + water -> 3(R)-hydroxy-(2S,6R,10)-trimethyl-hendecanoyl-CoA  (system)
   Genes: EHHADH

18. HMR_3514, EC 1.1.1.35, 1.1.1.211
   3(R)-hydroxy-(2S,6R,10)-trimethyl-hendecanoyl-CoA + NAD+ -> 3-oxo-(2S,6R,10R)-trimethyl-hendecanoyl-CoA + H+ + NADH  (system)
   Genes: EHHADH or HSD17B4

19. HMR_3515, EC 2.3.1.154
   3-oxo-(2S,6R,10R)-trimethyl-hendecanoyl-CoA + CoA -> 4(R),8-dimethyl-nonanoyl-CoA + propanoyl-CoA  (system)
   Genes: ACAA1 or MYO5B

20. HMR_3493, EC 6.2.1.-
   (2R)-pristanoyl-CoA + AMP + PPi <-> ATP + CoA + pristanic acid  (system)
   Genes: SLC27A2